salu_target_model_sco (kaist-sbml/gem): Alanine and Aspartate Metabolism
Organism: an organism or community that the file does not name
7 reactions and 26 genes.

1. L-alanine dehydrogenase, EC 1.4.1.1
   H2O + L-Alanine + Nicotinamide adenine dinucleotide => H+ + Pyruvate + Ammonium + Nicotinamide adenine dinucleotide - reduced  (cytoplasm)
   Genes: DC74_2262

2. L-alanine transaminase, EC 2.6.1.2
   L-Alanine + 2-Oxoglutarate <=> L-Glutamate + Pyruvate  (cytoplasm)
   Genes: DC74_3840 or DC74_6880 or DC74_5163

3. 3-Aminopropanoate:2-oxoglutarate aminotransferase
   beta-Alanine + 2-Oxoglutarate <=> L-Glutamate + Malonate semialdehyde  (cytoplasm)
   Genes: DC74_5775 or DC74_6457 or DC74_7028 or DC74_6785 or DC74_2026 or DC74_5759 or DC74_400 or DC74_4030 or DC74_5883 or DC74_5031 or DC74_5775 or DC74_6457 or DC74_7028 or DC74_5759 or DC74_7224 or DC74_4030 or DC74_5883 or DC74_5031 or DC74_4435

4. aspartate transaminase, EC 2.6.1.1
   L-Aspartate + 2-Oxoglutarate <=> Oxaloacetate + L-Glutamate  (cytoplasm)
   Genes: DC74_3840 or DC74_6880 or DC74_5163 or DC74_4052

5. alanine racemase, EC 5.1.1.1
   L-Alanine <=> D-Alanine  (cytoplasm)
   Genes: DC74_3784

6. asparagine synthase (glutamine-hydrolysing), EC 6.3.5.4
   L-Glutamine + H2O + L-Aspartate + ATP => H+ + Diphosphate + AMP + L-Asparagine + L-Glutamate  (cytoplasm)
   Genes: DC74_7731 or DC74_2207 or DC74_410 or DC74_1048 or DC74_1125

7. L-aspartate oxidase, EC 1.4.3.16, 1.4.3.2
   O2 + H2O + L-Aspartate => Oxaloacetate + Hydrogen peroxide + Ammonium  (cytoplasm)
   Genes: DC74_4588 or DC74_5251 or DC74_5044

Genes: DC74_2262, DC74_3784, DC74_3840, DC74_6880, DC74_5163, DC74_5775, DC74_6457, DC74_7028, DC74_6785, DC74_2026, DC74_5759, DC74_400, DC74_4030, DC74_5883, DC74_5031, DC74_7224, DC74_4435, DC74_7731, DC74_2207, DC74_410, DC74_1048, DC74_1125, DC74_4588, DC74_5251, DC74_5044, DC74_4052